A KEGG organism pathway
Organism: Halosquirtibacter xylanolyticus (Prokaryotes > Bacteria > Bacteroidota > Halosquirtibacter)
The steps and any description are KEGG's general ones. This genome's genes are matched to them by orthology.
Only part of this genome's gene assignments is listed here. (part 2 of 2)

Further reactions:
  1-(2-Carboxyphenylamino)-1-deoxy-D-ribulose 5-phosphate <=> Indoleglycerol phosphate. 1-(2-Carboxyphenylamino)-1-deoxy-D-ribulose 5-phosphate <=> Indoleglycerol phosphate + CO2 + H2O (R03508, EC 4.1.1.48). Catalysed by indole-3-glycerol phosphate synthase: trpC (K5X82_11245).
  Indoleglycerol phosphate <=> L-Tryptophan. L-Serine + Indoleglycerol phosphate <=> L-Tryptophan + D-Glyceraldehyde 3-phosphate + H2O (R02722, EC 4.2.1.20). Catalysed by tryptophan synthase alpha chain: trpA.
  3-Methyl-2-oxobutanoic acid <=> 2-Dehydropantoate. 5,10-Methylenetetrahydrofolate + 3-Methyl-2-oxobutanoic acid + H2O <=> Tetrahydrofolate + 2-Dehydropantoate (R01226, EC 2.1.2.11). Catalysed by 3-methyl-2-oxobutanoate hydroxymethyltransferase: panB (K5X82_06980).
  (R)-Pantoate + beta-Alanine <=> Pantothenate. ATP + (R)-Pantoate + beta-Alanine <=> AMP + Diphosphate + Pantothenate (R02473, EC 6.3.2.1). Catalysed by pantoate--beta-alanine ligase: panC (K5X82_11425).
  Phenylpyruvate <=> L-Phenylalanine. L-Phenylalanine + 2-Oxoglutarate <=> Phenylpyruvate + L-Glutamate (R00694, EC 2.6.1.9). Catalysed by histidinol-phosphate aminotransferase: hisC.
  O-Acetyl-L-serine + Hydrogen sulfide <=> L-Cysteine. O-Acetyl-L-serine + Hydrogen sulfide <=> L-Cysteine + Acetate (R00897, EC 2.5.1.47). Catalysed by cysteine synthase: cysK (K5X82_17685).
  Acyl-carrier protein + Malonyl-CoA <=> Malonyl-[acyl-carrier protein]. Malonyl-CoA + Acyl-carrier protein <=> CoA + Malonyl-[acyl-carrier protein] (R01626, EC 2.3.1.39). Catalysed by [acyl-carrier-protein] S-malonyltransferase: fabD (K5X82_05070).
  cis-beta-D-Glucosyl-2-hydroxycinnamate <=> cis-2-Hydroxycinnamate. cis-beta-D-Glucosyl-2-hydroxycinnamate + H2O <=> cis-2-Hydroxycinnamate + D-Glucose (R04998, EC 3.2.1.21). Catalysed by beta-glucosidase: K5X82_00345, K5X82_03810, K5X82_03995, K5X82_14860.
  Malonyl-CoA <=> Dodecanoyl-[acyl-carrier protein]. Malonyl-CoA + Acetyl-CoA <=> Dodecanoyl-[acyl-carrier protein] (R11671). Catalysed by 3-oxoacyl-[acyl-carrier protein] reductase: fabG (K5X82_00060); [acyl-carrier-protein] S-malonyltransferase: fabD.
  Oxaloacetate <=> Phosphoenolpyruvate. ATP + Oxaloacetate <=> ADP + Phosphoenolpyruvate + CO2 (R00341, EC 4.1.1.49). Catalysed by phosphoenolpyruvate carboxykinase (ATP): pckA (K5X82_18860).
  Pyruvate <=> Phosphoenolpyruvate. ATP + Pyruvate <=> ADP + Phosphoenolpyruvate (R00200, EC 2.7.1.40). Catalysed by pyruvate kinase: pyk (K5X82_04345), pyk (K5X82_04875).
  Pyruvate <=> Acetyl-CoA. 2 Reduced ferredoxin + Acetyl-CoA + CO2 + 2 H+ <=> 2 Oxidized ferredoxin + Pyruvate + CoA (R01196, EC 1.2.7.1). Catalysed by pyruvate-ferredoxin/flavodoxin oxidoreductase: nifJ (K5X82_16275).
  L-Tyrosine <=> 3-(4-Hydroxyphenyl)pyruvate. L-Tyrosine + 2-Oxoglutarate <=> 3-(4-Hydroxyphenyl)pyruvate + L-Glutamate (R00734, EC 2.6.1.9). Catalysed by histidinol-phosphate aminotransferase: hisC.
  Dimethylallyl diphosphate <=> tRNA containing 6-isopentenyladenosine. Dimethylallyl diphosphate + tRNA adenine <=> Diphosphate + tRNA containing 6-isopentenyladenosine (R01122, EC 2.5.1.75). Catalysed by tRNA dimethylallyltransferase: miaA (K5X82_17420), miaA (K5X82_17835).
  3-[(1-Carboxyvinyl)oxy]benzoate <=> 6-Amino-6-deoxyfutalosine. S-Adenosyl-L-methionine + 3-[(1-Carboxyvinyl)oxy]benzoate + H2O <=> 6-Amino-6-deoxyfutalosine + L-Methionine + HCO3- (R10667, EC 2.5.1.120). Catalysed by aminodeoxyfutalosine synthase: mqnE (K5X82_14665).
  Dehypoxanthine futalosine <=> Cyclic dehypoxanthine futalosine. Dehypoxanthine futalosine + S-Adenosyl-L-methionine <=> Cyclic dehypoxanthine futalosine + 5'-Deoxyadenosine + L-Methionine (R08588, EC 1.21.98.1). Catalysed by cyclic dehypoxanthinyl futalosine synthase: mqnC (K5X82_11100).
  Futalosine <=> Dehypoxanthine futalosine. Futalosine + H2O <=> Dehypoxanthine futalosine + Hypoxanthine (R08587, EC 3.2.2.26). Catalysed by futalosine hydrolase: mqnB (K5X82_05085).
  2-Oxoglutarate <=> Succinyl-CoA. 2-Oxoglutarate + CoA + NAD+ <=> Succinyl-CoA + CO2 + NADH + H+ (R08549, EC 1.2.1.105). Catalysed by 2-oxoglutarate dehydrogenase E2 component (dihydrolipoamide succinyltransferase): K5X82_02210.
  L-Glutamate <=> 2-Oxoglutarate. 2 L-Glutamate + NADP+ <=> L-Glutamine + 2-Oxoglutarate + NADPH + H+ (R00114, EC 1.4.1.13). Catalysed by glutamate synthase (NADPH) large chain: gltB (K5X82_06960); glutamate synthase (NADPH) small chain: K5X82_06955.
  L-Glutamate <=> L-Glutamyl 5-phosphate. ATP + L-Glutamate <=> ADP + L-Glutamyl 5-phosphate (R00239, EC 2.7.2.11). Catalysed by glutamate 5-kinase: proB (K5X82_08390).
  N-Acetyl-L-glutamate <=> N-Acetyl-L-glutamate 5-phosphate. ATP + N-Acetyl-L-glutamate <=> ADP + N-Acetyl-L-glutamate 5-phosphate (R02649, EC 2.7.2.8). Catalysed by acetylglutamate kinase: argB (K5X82_08410).
  Uroporphyrinogen I <=> Coproporphyrinogen I. Uroporphyrinogen I <=> Coproporphyrinogen I + 4 CO2 (R04972, EC 4.1.1.37). Catalysed by uroporphyrinogen decarboxylase: hemE.
  Coproporphyrinogen III <=> Coproporphyrin III. Coproporphyrinogen III + 3 Oxygen <=> Coproporphyrin III + 3 Hydrogen peroxide (R04178, EC 1.3.3.15). Catalysed by protoporphyrinogen/coproporphyrinogen III oxidase: hemG.
  3-Phospho-D-glycerate <=> 3-Phosphonooxypyruvate. 3-Phospho-D-glycerate + NAD+ <=> 3-Phosphonooxypyruvate + NADH + H+ (R01513, EC 1.1.1.95). Catalysed by D-3-phosphoglycerate dehydrogenase / 2-oxoglutarate reductase: K5X82_04695.
  L-Serine <=> O-Phospho-L-serine. O-Phospho-L-serine + H2O <=> L-Serine + Orthophosphate (R00582, EC 3.1.3.3). Catalysed by phosphoserine phosphatase: serB (K5X82_01625).
  O-Phospho-L-serine <=> 3-Phosphonooxypyruvate. O-Phospho-L-serine + 2-Oxoglutarate <=> 3-Phosphonooxypyruvate + L-Glutamate (R04173, EC 2.6.1.52). Catalysed by phosphoserine aminotransferase: serC (K5X82_04690).
  L-Cystathionine <=> L-Homocysteine. L-Cystathionine + H2O <=> L-Homocysteine + Ammonia + Pyruvate (R01286, EC 4.4.1.13). Catalysed by cysteine-S-conjugate beta-lyase: K5X82_13040.
  L-Homocysteine <=> L-Methionine. 5-Methyltetrahydrofolate + L-Homocysteine <=> Tetrahydrofolate + L-Methionine (R00946, EC 2.1.1.13). Catalysed by 5-methyltetrahydrofolate--homocysteine methyltransferase: metH (K5X82_10815).
  2-(2'-Methylthio)ethylmalic acid <=> 3-(2'-Methylthio)ethylmalic acid (R08620, EC 4.2.1.170). Catalysed by 3-isopropylmalate/(R)-2-methylmalate dehydratase large subunit: leuC.
  2-Phospho-D-glycerate <=> Phosphoenolpyruvate. 2-Phospho-D-glycerate <=> Phosphoenolpyruvate + H2O (R00658, EC 4.2.1.11). Catalysed by enolase 1/2/3: eno (K5X82_00100), eno (K5X82_01485).
  2-Phospho-D-glycerate <=> 3-Phospho-D-glycerate (R01518, EC 5.4.2.12). Catalysed by 2,3-bisphosphoglycerate-independent phosphoglycerate mutase: gpmI (K5X82_14235).
  Ammonia <=> L-Glutamine. L-Glutamine + H2O <=> L-Glutamate + Ammonia (R00256, EC 6.3.5.5). Catalysed by carbamoyl-phosphate synthase large subunit: carB; carbamoyl-phosphate synthase small subunit: carA.
  L-Proline <=> (S)-1-Pyrroline-5-carboxylate. L-Proline + NAD+ <=> (S)-1-Pyrroline-5-carboxylate + NADH + H+ (R01248, EC 1.5.1.2). Catalysed by pyrroline-5-carboxylate reductase: proC (K5X82_08385).
  L-Proline <=> (S)-1-Pyrroline-5-carboxylate. L-Proline + NADP+ <=> (S)-1-Pyrroline-5-carboxylate + NADPH + H+ (R01251, EC 1.5.1.2). Catalysed by pyrroline-5-carboxylate reductase: proC.
  CDP-diacylglycerol <=> Phosphatidylserine. CDP-diacylglycerol + L-Serine <=> CMP + Phosphatidylserine (R01800, EC 2.7.8.8). Catalysed by CDP-diacylglycerol---serine O-phosphatidyltransferase: pssA (K5X82_14760).
  1,2-Diacyl-sn-glycerol <=> Phosphatidate. ATP + 1,2-Diacyl-sn-glycerol <=> ADP + Phosphatidate (R02240, EC 2.7.1.107). Catalysed by diacylglycerol kinase (ATP): K5X82_00795.
  ADP <=> ATP. ATP + NDP <=> ADP + Nucleoside triphosphate (R00331, EC 2.7.4.6). Catalysed by nucleoside-diphosphate kinase: ndk (K5X82_02390).
  L-Ornithine <=> L-Glutamate 5-semialdehyde. L-Ornithine + 2-Oxoglutarate <=> L-Glutamate 5-semialdehyde + L-Glutamate (R00667, EC 2.6.1.13). Catalysed by ornithine--oxo-acid transaminase: rocD (K5X82_18150).
  N-Acetyl-L-glutamate 5-semialdehyde <=> N-Acetyl-L-glutamate 5-phosphate. N-Acetyl-L-glutamate 5-semialdehyde + Orthophosphate + NADP+ <=> N-Acetyl-L-glutamate 5-phosphate + NADPH + H+ (R03443, EC 1.2.1.38). Catalysed by N-acetyl-gamma-glutamyl-phosphate reductase: argC (K5X82_08375).
  sn-Glycerol 3-phosphate <=> 1-Acyl-sn-glycerol 3-phosphate. Acyl phosphate + sn-Glycerol 3-phosphate <=> 1-Acyl-sn-glycerol 3-phosphate + Orthophosphate (R12241, EC 2.3.1.275). Catalysed by acyl phosphate:glycerol-3-phosphate acyltransferase: plsY (K5X82_04015).
  D-Ribulose 5-phosphate <=> D-Xylulose 5-phosphate (R01529, EC 5.1.3.1). Catalysed by ribulose-phosphate 3-epimerase: rpe (K5X82_15620).
  2-Polyprenyl-6-methoxy-1,4-benzoquinone <=> 2-Polyprenyl-3-methyl-6-methoxy-1,4-benzoquinone. 2-Polyprenyl-6-methoxy-1,4-benzoquinone + S-Adenosyl-L-methionine <=> 2-Polyprenyl-3-methyl-6-methoxy-1,4-benzoquinone + S-Adenosyl-L-homocysteine (R08774). Catalysed by demethylmenaquinone methyltransferase / 2-methoxy-6-polyprenyl-1,4-benzoquinol methylase: ubiE.
  D-Fructose 6-phosphate <=> D-Fructose 1,6-bisphosphate. ATP + D-Fructose 6-phosphate <=> ADP + D-Fructose 1,6-bisphosphate (R00756, EC 2.7.1.11). Catalysed by 6-phosphofructokinase 1: pfkA (K5X82_07125).
  D-Fructose 1,6-bisphosphate <=> Glycerone phosphate + D-Glyceraldehyde 3-phosphate (R01068, EC 4.1.2.13). Catalysed by fructose-bisphosphate aldolase, class II: fbaA (K5X82_17555).
  D-Glyceraldehyde 3-phosphate <=> Glycerone phosphate (R01015, EC 5.3.1.1). Catalysed by triosephosphate isomerase (TIM): tpiA (K5X82_16570).
  D-Glyceraldehyde 3-phosphate <=> 3-Phospho-D-glyceroyl phosphate. D-Glyceraldehyde 3-phosphate + Orthophosphate + NAD+ <=> 3-Phospho-D-glyceroyl phosphate + NADH + H+ (R01061, EC 1.2.1.12). Catalysed by glyceraldehyde 3-phosphate dehydrogenase (phosphorylating): gap (K5X82_17740).
  D-Ribose 5-phosphate <=> D-Ribulose 5-phosphate (R01056, EC 5.3.1.6). Catalysed by ribose 5-phosphate isomerase B: rpiB (K5X82_11980).
  2-Oxoadipate <=> Glutaryl-CoA. 2-Oxoadipate + CoA + NAD+ <=> Glutaryl-CoA + CO2 + NADH + H+ (R01933, EC 1.2.1.-). Catalysed by 2-oxoglutarate dehydrogenase E2 component (dihydrolipoamide succinyltransferase): K5X82_02210.
  Indole <=> L-Tryptophan. L-Serine + Indole <=> L-Tryptophan + H2O (R00674, EC 4.2.1.20). Catalysed by tryptophan synthase alpha chain: trpA.
  L-Arginine <=> L-Citrulline. L-Arginine + H2O <=> L-Citrulline + Ammonia (R00552, EC 3.5.3.6). Catalysed by arginine deiminase: K5X82_14805.
  L-Arginine <=> Agmatine. L-Arginine <=> Agmatine + CO2 (R00566, EC 4.1.1.19). Catalysed by arginine decarboxylase: speA (K5X82_17985).
  N1-[(S)-3-amino-3-carboxypropyl]agmatine <=> N1-(3-Aminopropyl)agmatine. N1-[(S)-3-amino-3-carboxypropyl]agmatine <=> N1-(3-Aminopropyl)agmatine + CO2 (R13284, EC 4.1.1.127). Catalysed by carboxyaminopropylagmatine decarboxylase: nspC (K5X82_05410).
  Propanoyl-CoA <=> (S)-Methylmalonyl-CoA. ATP + Propanoyl-CoA + HCO3- <=> ADP + Orthophosphate + (S)-Methylmalonyl-CoA (R01859, EC 6.4.1.3). Catalysed by propionyl-CoA carboxylase beta subunit: K5X82_15395.
  alpha-D-Glucose 6-phosphate <=> beta-D-Glucose 6-phosphate (R02739, EC 5.3.1.9). Catalysed by glucose-6-phosphate isomerase: K5X82_15260.
  beta-D-Glucose 6-phosphate <=> D-Glucono-1,5-lactone 6-phosphate. beta-D-Glucose 6-phosphate + NADP+ <=> D-Glucono-1,5-lactone 6-phosphate + NADPH + H+ (R02736, EC 1.1.1.363, 1.1.1.49). Catalysed by glucose-6-phosphate 1-dehydrogenase: zwf (K5X82_16515).
  D-Glucono-1,5-lactone 6-phosphate <=> 6-Phospho-D-gluconate. D-Glucono-1,5-lactone 6-phosphate + H2O <=> 6-Phospho-D-gluconate (R02035, EC 3.1.1.31). Catalysed by 6-phosphogluconolactonase: pgl (K5X82_16510); 6-phosphogluconolactonase: K5X82_05550.
  6-Phospho-D-gluconate <=> D-Ribulose 5-phosphate. 6-Phospho-D-gluconate + NADP+ <=> D-Ribulose 5-phosphate + CO2 + NADPH + H+ (R01528, EC 1.1.1.44). Catalysed by 6-phosphogluconate dehydrogenase: gnd (K5X82_17940).
  6-Phospho-D-gluconate <=> D-Ribulose 5-phosphate. 6-Phospho-D-gluconate + NAD+ <=> D-Ribulose 5-phosphate + CO2 + NADH + H+ (R10221, EC 1.1.1.343). Catalysed by 6-phosphogluconate dehydrogenase: gnd.
  beta-D-Glucose 6-phosphate <=> D-Glucono-1,5-lactone 6-phosphate. beta-D-Glucose 6-phosphate + NAD+ <=> D-Glucono-1,5-lactone 6-phosphate + NADH + H+ (R10907, EC 1.1.1.363). Catalysed by glucose-6-phosphate 1-dehydrogenase: zwf.
  alpha-D-Glucose 6-phosphate <=> beta-D-Fructose 6-phosphate (R02740, EC 5.3.1.9). Catalysed by glucose-6-phosphate isomerase: K5X82_15260.
  alpha-D-Glucose 6-phosphate <=> D-Fructose 6-phosphate (R13199, EC 5.3.1.9). Catalysed by glucose-6-phosphate isomerase: K5X82_15260.
  D-Glucose 6-phosphate <=> D-Glucose. ATP + D-Glucose <=> ADP + D-Glucose 6-phosphate (R00299, EC 2.7.1.2). Catalysed by glucokinase: K5X82_11460.
  D-Glucose 6-phosphate <=> D-Fructose 6-phosphate (R00771, EC 5.3.1.9). Catalysed by glucose-6-phosphate isomerase: K5X82_15260.
  Starch <=> D-Glucose 1-phosphate. Starch + Orthophosphate <=> Amylose + D-Glucose 1-phosphate (R02111, EC 2.4.1.1). Catalysed by glycogen phosphorylase: glgP (K5X82_10420); 4-alpha-glucanotransferase: malQ (K5X82_06290); pullulanase: pulA (K5X82_10595).
  alpha,alpha-Trehalose <=> D-Glucose. alpha,alpha-Trehalose + H2O <=> 2 D-Glucose (R00010, EC 3.2.1.28). Catalysed by alpha,alpha-trehalase: K5X82_12395.
  L-Homoserine <=> O-Succinyl-L-homoserine. Succinyl-CoA + L-Homoserine <=> CoA + O-Succinyl-L-homoserine (R01777, EC 2.3.1.46). Catalysed by homoserine O-succinyltransferase/O-acetyltransferase: metA (K5X82_02875).
  Succinate <=> Succinyl-CoA. ATP + Succinate + CoA <=> ADP + Orthophosphate + Succinyl-CoA (R00405, EC 6.2.1.5). Catalysed by succinyl-CoA synthetase alpha subunit: sucD (K5X82_12845); succinyl-CoA synthetase beta subunit: sucC (K5X82_12850).
  Succinate <=> Fumarate. Quinone + Succinate <=> Hydroquinone + Fumarate (R02164, EC 1.3.5.1). Catalysed by succinate dehydrogenase flavoprotein subunit: K5X82_12805.
  Fe-coproporphyrin III <=> Coproporphyrin III. Fe-coproporphyrin III + 2 H+ <=> Coproporphyrin III + Fe2+ (R11329, EC 4.99.1.9). Catalysed by protoporphyrin/coproporphyrin ferrochelatase: hemH.
  IMP <=> 1-(5'-Phosphoribosyl)-5-formamido-4-imidazolecarboxamide. IMP + H2O <=> 1-(5'-Phosphoribosyl)-5-formamido-4-imidazolecarboxamide (R01127, EC 3.5.4.10). Catalysed by phosphoribosylaminoimidazolecarboxamide formyltransferase / IMP cyclohydrolase: purH (K5X82_15210).
  IMP <=> Xanthosine 5'-phosphate. IMP + NAD+ + H2O <=> Xanthosine 5'-phosphate + NADH + H+ (R01130, EC 1.1.1.205). Catalysed by IMP dehydrogenase: guaB (K5X82_15935).
  Xanthosine 5'-phosphate <=> Xanthine. Xanthosine 5'-phosphate + Diphosphate <=> Xanthine + 5-Phospho-alpha-D-ribose 1-diphosphate (R02142, EC 2.4.2.8). Catalysed by hypoxanthine phosphoribosyltransferase: hpt (K5X82_14360).
  Xanthosine 5'-phosphate <=> Xanthosine. Xanthosine 5'-phosphate + H2O <=> Xanthosine + Orthophosphate (R02719, EC 3.1.3.5). Catalysed by 5'/3'-nucleotidase: surE (K5X82_08570).
  Xanthosine <=> Xanthine. Xanthosine + Orthophosphate <=> Xanthine + alpha-D-Ribose 1-phosphate (R02297, EC 2.4.2.1). Catalysed by purine-nucleoside phosphorylase: deoD (K5X82_13885).
  L-Asparagine <=> L-Aspartate. ATP + L-Aspartate + Ammonia <=> AMP + Diphosphate + L-Asparagine (R00483, EC 6.3.1.1). Catalysed by aspartate--ammonia ligase: asnA (K5X82_02285).
  Sulfate <=> Adenylyl sulfate. ATP + Sulfate <=> Diphosphate + Adenylyl sulfate (R00529, EC 2.7.7.4). Catalysed by sulfate adenylyltransferase subunit 2: cysD (K5X82_06185).
  N-Acetylornithine <=> L-Ornithine. N-Acetylornithine + H2O <=> Acetate + L-Ornithine (R00669, EC 3.5.1.16). Catalysed by acetylornithine deacetylase: K5X82_08415.
  alpha-D-Glucose <=> beta-D-Glucose (R01602, EC 5.1.3.3). Catalysed by aldose 1-epimerase: K5X82_15835.
  beta-D-Glucose <=> beta-D-Glucose 6-phosphate. ATP + beta-D-Glucose <=> ADP + beta-D-Glucose 6-phosphate (R01600, EC 2.7.1.2). Catalysed by glucokinase: K5X82_11460.
  alpha-D-Glucose <=> alpha-D-Glucose 6-phosphate. ATP + alpha-D-Glucose <=> ADP + alpha-D-Glucose 6-phosphate (R01786, EC 2.7.1.2). Catalysed by glucokinase: K5X82_11460.
  Prunasin <=> Mandelonitrile. Prunasin + H2O <=> Mandelonitrile + D-Glucose (R02558, EC 3.2.1.21). Catalysed by beta-glucosidase: K5X82_00345, K5X82_03810, K5X82_03995, K5X82_14860.
  Prunasin <=> Amygdalin. Prunasin + D-Glucose <=> Amygdalin + H2O (R02985, EC 3.2.1.21). Catalysed by beta-glucosidase: K5X82_00345, K5X82_03810, K5X82_03995, K5X82_14860.
  5-Phosphoribosylamine <=> 5'-Phosphoribosylglycinamide. ATP + 5-Phosphoribosylamine + Glycine <=> ADP + Orthophosphate + 5'-Phosphoribosylglycinamide (R04144, EC 6.3.4.13). Catalysed by phosphoribosylamine---glycine ligase: purD (K5X82_13305).
  5'-Phosphoribosyl-N-formylglycinamide <=> 2-(Formamido)-N1-(5'-phosphoribosyl)acetamidine. ATP + 5'-Phosphoribosyl-N-formylglycinamide + L-Glutamine + H2O <=> ADP + Orthophosphate + 2-(Formamido)-N1-(5'-phosphoribosyl)acetamidine + L-Glutamate (R04463, EC 6.3.5.3). Catalysed by phosphoribosylformylglycinamidine synthase: purL (K5X82_00545).
  5-Carboxyamino-1-(5-phospho-D-ribosyl)imidazole <=> 1-(5-Phospho-D-ribosyl)-5-amino-4-imidazolecarboxylate (R07405, EC 5.4.99.18). Catalysed by 5-(carboxyamino)imidazole ribonucleotide mutase: purE (K5X82_14355).
  1-(5'-Phosphoribosyl)-5-amino-4-(N-succinocarboxamide)-imidazole <=> 1-(5'-Phosphoribosyl)-5-amino-4-imidazolecarboxamide. 1-(5'-Phosphoribosyl)-5-amino-4-(N-succinocarboxamide)-imidazole <=> Fumarate + 1-(5'-Phosphoribosyl)-5-amino-4-imidazolecarboxamide (R04559, EC 4.3.2.2). Catalysed by adenylosuccinate lyase: purB (K5X82_14460).
  1-(5'-Phosphoribosyl)-5-amino-4-imidazolecarboxamide <=> 1-(5'-Phosphoribosyl)-5-formamido-4-imidazolecarboxamide. 10-Formyltetrahydrofolate + 1-(5'-Phosphoribosyl)-5-amino-4-imidazolecarboxamide <=> Tetrahydrofolate + 1-(5'-Phosphoribosyl)-5-formamido-4-imidazolecarboxamide (R04560, EC 2.1.2.3). Catalysed by phosphoribosylaminoimidazolecarboxamide formyltransferase / IMP cyclohydrolase: purH.
  2-Octaprenyl-6-methoxy-1,4-benzoquinone <=> 2-Octaprenyl-3-methyl-6-methoxy-1,4-benzoquinone. 2-Octaprenyl-6-methoxy-1,4-benzoquinone + S-Adenosyl-L-methionine <=> 2-Octaprenyl-3-methyl-6-methoxy-1,4-benzoquinone + S-Adenosyl-L-homocysteine (R04990). Catalysed by demethylmenaquinone methyltransferase / 2-methoxy-6-polyprenyl-1,4-benzoquinol methylase: ubiE.
  Sucrose <=> D-Fructose. Sucrose + H2O <=> D-Fructose + D-Glucose (R00801, EC 3.2.1.20). Catalysed by alpha-glucosidase: K5X82_02455.
  (S)-3-Methyl-2-oxopentanoic acid + Enzyme N6-(lipoyl)lysine <=> [Dihydrolipoyllysine-residue (2-methylpropanoyl)transferase] S-(2-methylbutanoyl)dihydrolipoyllysine + CO2 (R04225, EC 1.2.4.4). Catalysed by 2-oxoisovalerate dehydrogenase E1 component: K5X82_02205.

Other genes on the map:
  ppdK (K5X82_07845): pyruvate, orthophosphate dikinase [K01006; EC 2.7.9.1]

Name of this pathway: Biosynthesis of secondary metabolites - Halosquirtibacter xylanolyticus
KEGG pathway hxy01110

Modules complete in this genome:
  Valine/isoleucine biosynthesis, pyruvate => valine / 2-oxobutanoate => isoleucine (M00019)
  Cysteine biosynthesis, serine => cysteine (M00021)
  Tryptophan biosynthesis, chorismate => tryptophan (M00023)
  Histidine biosynthesis, PRPP => histidine (M00026)
  Heme biosynthesis, plants and bacteria, glutamate => heme (M00121)
  Leucine biosynthesis, 2-oxoisovalerate => 2-oxoisocaproate (M00432)
  dTDP-L-Rha biosynthesis, Glc-1P => dTDP-L-Rha (M00793)
